GTP Degradation and Molybdenum Cofactor Biosynthesis (SMP0466605)

Organism: Bacteroides sp. 3_2_5
Category: Metabolite Pathway / Metabolic
Propagated by homology from SMP0001902

Description
GTP, produced in the nucleotide de novo biosyntheis pathway, interacts with a water molecule through a GTP cyclohydrolase resulting in a formate, hydrogen ion and a 7,8-dihydroneopterin 3'-triphosphate. The latter compound interacts with a water molecule through a dihydroneopterin triphosphate pyrophosphohydrolase resulting in the release of a pyrophosphate, a hydrogen ion and a 7,8-dihydroneopterin 3'-phosphate. The latter compound interacts with water spontaneously resulting in the release of a phosphate and a 7,8 dihydroneopterin. The latter compound interacts with a dihydroneopterin aldolase resulting in the release of a glycolaldehyde and a 6-hydroxymethyl-7,8-dihydropterin. This compound then is then diphosphorylated by reacting with a ATP driven 6-hydroxymethyl-7,8-dihydropterin pyrophosphokinase resulting in the release of a hydrogen ion, an AMP and 6-hydroxymethyl-7,8-dihydropterin diphosphate. GTP interacts with a cyclic pyranopterin monophosphate synthase resulting in the release of a diphosphate and a cyclic pyranopterin phosphate. The latter compound interacts with a thiocarboxylated small subunit of molybdopterin synthase (a protein) and a water molecule through a molybdopterin synthase resulting in the release of 4 hydrogen ions, 2 small subunits of molybdopterin synthase and a molybdopterin. The molybdopterin interacts with an ATP and a hydrogen ion through a molybdopterin adenylyltransferase resulting in the release of a diphosphate and a molybdopterin adenine dinucleotide. The latter compound is then metabolized by a hydrogen ion and a molybdate through a molybdopterin molybdenumtransferase resulting in the release of an AMP, a water molecule and a molybdopterin cofactor. The molybdopterin cofactor can procede to the guanylyl molybdenum cofactor biosynthesis pathway or it can be metabolized into a cytidylyl molybdenum cofactor by interacting with a CTP and a hydrogen ion through a molybdenym cofactor cytidylyltransferase resulting in the release of a pyrophosphate and a cytidyllyl molybdenum cofactor